Reactions with no subsystem in an organism or community that the file does not name (part 1 of 2)
Subsystem of C_acetobutylicum (DriesClose/Validation-PaRMMoSaHN), a genome-scale metabolic model of an organism or community that the file does not name. It holds 265 reactions and 114 genes.

1. trehalose transport via PEP:Pyr PTS
   Phosphoenolpyruvate [cytosol] + TRHL [extracellular space] → Pyruvate [cytosol] + Trehalose 6-phosphate [cytosol]
   Genes: BCPNCO_02350 or BCPNCO_02905 or BCPNCO_07350

2. pyruvate reversible transport via proton symport
   H+ [extracellular space] + Pyruvate [extracellular space] ⇌ H+ [cytosol] + Pyruvate [cytosol]
   Genes: BCPNCO_08630

3. ATP phosphohydrolase (polar-amino-acid-importing), EC 3.6.3.21
   H2O [cytosol] + ATP [cytosol] + L-Glutamate [extracellular space] → Phosphate [cytosol] + H+ [cytosol] + ADP [cytosol] + L-Glutamate [cytosol]
   Genes: BCPNCO_00615 or BCPNCO_00620

4. GLUt2
   L-Glutamate [extracellular space] + H+ [extracellular space] ⇌ H+ [cytosol] + L-Glutamate [cytosol]
   Genes: BCPNCO_09210 or BCPNCO_16140

5. Na+/glutamate symport
   L-Glutamate [extracellular space] + Na+ [extracellular space] ⇌ L-Glutamate [cytosol] + Na+ [cytosol]
   Genes: BCPNCO_09210 or BCPNCO_16140

6. Bacterial Gram-positive biomass reaction
   36.5027 H2O + 0.0051655 TPP + 0.0051655 Riboflavin + 41.3099 ATP + 0.0051655 NAD + 0.302882 L-Glutamate + 0.302882 L-Glutamine + 0.0051655 NADP + 0.0051655 CoA + 0.0434227 UTP + 0.0051655 FAD + 0.0051655 Pyridoxal phosphate + 0.131708 L-Methionine + 0.0051655 S-Adenosyl-L-methionine + 0.25153 L-Serine + 0.310489 L-Alanine + 0.0051655 GSH + 0.065235 GTP + 0.172124 L-Aspartate + 0.475006 Glycine + 0.37563 L-Lysine + 0.172124 L-Asparagine + 0.00729445 Sulfate + 0.224427 L-Arginine + 0.0401912 CTP + 0.063239 L-Tryptophan + 0.204457 L-Phenylalanine + 0.128855 L-Tyrosine + 0.0660919 L-Cysteine + 0.0051655 Tetrahydrofolate + 0.0051655 10-Formyltetrahydrofolate + 0.0051655 5-Methyltetrahydrofolate + 0.403208 L-Leucine + 0.0142772 dATP + 0.0051655 Putrescine + 0.0950963 L-Histidine + 0.357086 L-Valine + 0.186864 L-Proline + 0.216819 L-Threonine + 0.0277901 dGTP + 0.0051655 Spermidine + 0.0142772 TTP + 0.313818 L-Isoleucine + 0.0277901 dCTP + 0.0051655 Siroheme + 0.00729445 Fe2+ + 0.0051655 Calomide + 0.00729445 Cl- + 0.00189232 Bactoprenyl diphosphate + 0.00729445 Co2+ + 0.0051655 Heme + 0.00729445 Mn2+ + 0.00729445 Zn2+ + 0.00729445 fe3 + 0.0051655 ACP + 0.00729445 Ca2+ + 0.00729445 Cu2+ + 0.00729445 K+ + 0.00729445 Mg + 0.00868943 phosphatidylethanolamine dioctadecanoyl + 0.00189232 glycerol teichoic acid (n=45), linked, unsubstituted + 0.00189232 glycerol teichoic acid (n=45), linked, glucose substituted + 0.00189232 glycerol teichoic acid (n=45), linked, D-ala substituted + 0.00868943 Diisoheptadecanoylphosphatidylethanolamine + 0.00868943 Dianteisoheptadecanoylphosphatidylethanolamine + 0.00868943 Phosphatidylglycerol dioctadecanoyl + 0.00868943 Stearoylcardiolipin (B. subtilis) + 0.00868943 Diisoheptadecanoylphosphatidylglycerol + 0.00868943 Isoheptadecanoylcardiolipin (B. subtilis) + 0.00868943 Dianteisoheptadecanoylphosphatidylglycerol + 0.00868943 Anteisoheptadecanoylcardiolipin (B. subtilis) + 0.00189232 tcam + 0.00189232 Peptidoglycan polymer (n subunits) + 0.00189232 Stearoyllipoteichoic acid (n=24), linked, unsubstituted + 0.00189232 Isoheptadecanoyllipoteichoic acid (n=24), linked, unsubstituted + 0.00189232 Anteisoheptadecanoyllipoteichoic acid (n=24), linked, unsubstituted + 0.00189232 Stearoyllipoteichoic acid (n=24), linked, glucose substituted + 0.00189232 Isoheptadecanoyllipoteichoic acid (n=24), linked, glucose substituted + 0.00189232 Anteisoheptadecanoyllipoteichoic acid (n=24), linked, glucose substituted + 0.00189232 Stearoyllipoteichoic acid (n=24), linked, N-acetyl-D-glucosamine + 0.00189232 Isoheptadecanoyllipoteichoic acid (n=24), linked, N-acetyl-D-glucosamine + 0.00189232 Anteisoheptadecanoyllipoteichoic acid (n=24), linked, N-acetyl-D-glucosamine + 0.00189232 Stearoyllipoteichoic acid (n=24), linked, D-alanine substituted + 0.00189232 Isoheptadecanoyllipoteichoic acid (n=24), linked, D-alanine substituted + 0.00189232 Anteisoheptadecanoyllipoteichoic acid (n=24), linked, D-alanine substituted → 0.285899 PPi + 41.2497 Phosphate + 41.257 H+ + 41.257 ADP + 0.0051655 Dimethylbenzimidazole + 0.0051655 apo-ACP + 0.00756929 Peptidoglycan polymer (n-1 subunits) + 0.0051655 Cobinamide + Biomass  (cytosol)

7. D-Glucose-ABC transport, EC 7.5.2.-
   H2O [cytosol] + ATP [cytosol] + D-Glucose [extracellular space] → Phosphate [cytosol] + H+ [cytosol] + D-Glucose [cytosol] + ADP [cytosol]
   Genes: BCPNCO_03765 or BCPNCO_16550

8. ATP phosphohydrolase (polar-amino-acid-importing), EC 3.6.3.21
   H2O [cytosol] + ATP [cytosol] + L-Aspartate [extracellular space] → Phosphate [cytosol] + H+ [cytosol] + ADP [cytosol] + L-Aspartate [cytosol]
   Genes: BCPNCO_00615 or BCPNCO_00620

9. Aspartate-H+ symport
   L-Aspartate [extracellular space] + H+ [extracellular space] ⇌ H+ [cytosol] + L-Aspartate [cytosol]
   Genes: BCPNCO_09210 or BCPNCO_17865

10. sulfate-transporting ATPase, EC 3.6.3.25
   H2O [cytosol] + ATP [cytosol] + Sulfate [extracellular space] → Phosphate [cytosol] + H+ [cytosol] + ADP [cytosol] + Sulfate [cytosol]
   Genes: BCPNCO_00980 or BCPNCO_04455

11. sulfate transport in via proton symport, EC 2.A.53.-.-
   Sulfate [extracellular space] + 2 H+ [extracellular space] ⇌ 2 H+ [cytosol] + Sulfate [cytosol]
   Genes: BCPNCO_02085 or BCPNCO_12705 or BCPNCO_17105

12. sulfate transport via sodium symport
   Sulfate [extracellular space] + 2 Na+ [extracellular space] ⇌ Sulfate [cytosol] + 2 Na+ [cytosol]
   Genes: BCPNCO_02085 or BCPNCO_12705 or BCPNCO_17105

13. ornithine transport via ABC system, EC 3.6.3.21
   H2O [cytosol] + ATP [cytosol] + Ornithine [extracellular space] → Phosphate [cytosol] + H+ [cytosol] + ADP [cytosol] + Ornithine [cytosol]
   Genes: BCPNCO_00615 or BCPNCO_00620

14. choline transport via ABC system
   H2O [cytosol] + ATP [cytosol] + Choline [extracellular space] → Phosphate [cytosol] + H+ [cytosol] + ADP [cytosol] + Choline [cytosol]
   Genes: BCPNCO_07680 or BCPNCO_14570 or BCPNCO_16550

15. D-galactose transport via ABC system
   H2O [cytosol] + ATP [cytosol] + Galactose [extracellular space] → Phosphate [cytosol] + H+ [cytosol] + ADP [cytosol] + Galactose [cytosol]
   Genes: BCPNCO_03765 or BCPNCO_16550

16. D-galactose transport in via proton symport
   Galactose [extracellular space] + H+ [extracellular space] ⇌ H+ [cytosol] + Galactose [cytosol]
   Genes: BCPNCO_07010 or BCPNCO_07040

17. nonpolar-amino-acid-transporting ATPase, EC 3.6.3.22
   H2O [cytosol] + ATP [cytosol] + L-Proline [extracellular space] → Phosphate [cytosol] + H+ [cytosol] + ADP [cytosol] + L-Proline [cytosol]
   Genes: BCPNCO_00620 or BCPNCO_14565 or BCPNCO_14570 or BCPNCO_16215

18. Na+/Proline-L symporter
   L-Proline [extracellular space] + Na+ [extracellular space] ⇌ L-Proline [cytosol] + Na+ [cytosol]
   Genes: BCPNCO_03890 or BCPNCO_07665 or BCPNCO_16140 or BCPNCO_17645

19. L-proline transport in via proton symport
   L-Proline [extracellular space] + H+ [extracellular space] ⇌ H+ [cytosol] + L-Proline [cytosol]
   Genes: BCPNCO_03890 or BCPNCO_07665 or BCPNCO_16140 or BCPNCO_17645

20. transport of l-proline [extraorganism-cytosol](secondary symport)
   H+ [extracellular space] + L-Proline [periplasm] ⇌ H+ [cytosol] + L-Proline [cytosol]
   Genes: BCPNCO_03890 or BCPNCO_07665 or BCPNCO_16140 or BCPNCO_17645

21. D-xylose transport via ABC system
   H2O [cytosol] + ATP [cytosol] + Xylose [extracellular space] → Phosphate [cytosol] + H+ [cytosol] + ADP [cytosol] + Xylose [cytosol]
   Genes: BCPNCO_03765 or BCPNCO_16550

22. D-xylose transport in via proton symport
   Xylose [extracellular space] + H+ [extracellular space] ⇌ H+ [cytosol] + Xylose [cytosol]
   Genes: BCPNCO_07010 or BCPNCO_07040 or BCPNCO_17490

23. nonpolar-amino-acid-transporting ATPase, EC 3.6.3.22
   H2O [cytosol] + ATP [cytosol] + L-Valine [extracellular space] → Phosphate [cytosol] + H+ [cytosol] + ADP [cytosol] + L-Valine [cytosol]
   Genes: BCPNCO_00620

24. L-valine transport in via sodium symport
   L-Valine [extracellular space] + Na+ [extracellular space] ⇌ L-Valine [cytosol] + Na+ [cytosol]
   Genes: BCPNCO_08340 or BCPNCO_16140 or BCPNCO_16790 or BCPNCO_17110

25. L-valine transport in via proton symport
   L-Valine [extracellular space] + H+ [extracellular space] ⇌ H+ [cytosol] + L-Valine [cytosol]
   Genes: BCPNCO_08340 or BCPNCO_16140 or BCPNCO_16790 or BCPNCO_17110

26. nitrate-transporting ATPase, EC 3.6.3.26, 7.3.2.e
   H2O [cytosol] + ATP [cytosol] + Nitrate [extracellular space] → Phosphate [cytosol] + H+ [cytosol] + ADP [cytosol] + Nitrate [cytosol]
   Genes: BCPNCO_00595

27. ATP phosphohydrolase (taurine-importing), EC 3.6.3.36, 3.A.1.17.-
   H2O [cytosol] + ATP [cytosol] + Taurine [extracellular space] → Phosphate [cytosol] + H+ [cytosol] + ADP [cytosol] + Taurine [cytosol]
   Genes: BCPNCO_00595 or BCPNCO_07315

28. spermidine transport via ABC system, EC 3.6.3.31
   H2O [cytosol] + ATP [cytosol] + Spermidine [extracellular space] → Phosphate [cytosol] + H+ [cytosol] + ADP [cytosol] + Spermidine [cytosol]
   Genes: BCPNCO_04455

29. thiamine transport via ABC system, EC 7.6.2.p
   H2O [cytosol] + ATP [cytosol] + Thiamin [extracellular space] → Phosphate [cytosol] + H+ [cytosol] + ADP [cytosol] + Thiamin [cytosol]
   Genes: BCPNCO_04455

30. Thiamine transporter
   Thiamin [extracellular space] + H+ [extracellular space] ⇌ H+ [cytosol] + Thiamin [cytosol]
   Genes: BCPNCO_02085 or BCPNCO_04675

31. Glycine betaine transport via ABC system, EC 3.A.1.12.-
   H2O [cytosol] + ATP [cytosol] + BET [extracellular space] → Phosphate [cytosol] + H+ [cytosol] + ADP [cytosol] + BET [cytosol]
   Genes: BCPNCO_07680 or BCPNCO_14565 or BCPNCO_14570 or BCPNCO_16215

32. Vitamin ABC transport
   H2O [cytosol] + ATP [cytosol] + Vitamin B12 [extracellular space] → Phosphate [cytosol] + H+ [cytosol] + ADP [cytosol] + Vitamin B12 [cytosol]
   Genes: BCPNCO_10250 or BCPNCO_12490 or BCPNCO_12495

33. ferrichrome transport via ABC system
   H2O [cytosol] + ATP [cytosol] + Ferrichrome [extracellular space] → Phosphate [cytosol] + H+ [cytosol] + ADP [cytosol] + Ferrichrome [cytosol]
   Genes: BCPNCO_04195

34. Uracil permease, EC 2.A.40.-.-
   H+ [extracellular space] + Uracil [extracellular space] ⇌ H+ [cytosol] + Uracil [cytosol]
   Genes: BCPNCO_10845

35. transport of uracil [extraorganism-cytosol](secondary symport)
   H+ [extracellular space] + Uracil [periplasm] ⇌ H+ [cytosol] + Uracil [cytosol]
   Genes: BCPNCO_10845

36. Transport of cytidine, extracellular
   H+ [extracellular space] + Cytidine [extracellular space] ⇌ H+ [cytosol] + Cytidine [cytosol]
   Genes: BCPNCO_03765

37. cytidine transport in via sodium symport
   Cytidine [extracellular space] + Na+ [extracellular space] ⇌ Cytidine [cytosol] + Na+ [cytosol]
   Genes: BCPNCO_03765

38. Uridine permease
   H+ [extracellular space] + Uridine [extracellular space] ⇌ H+ [cytosol] + Uridine [cytosol]
   Genes: BCPNCO_17105

39. uridine transport in via sodium symport
   Uridine [extracellular space] + Na+ [extracellular space] ⇌ Uridine [cytosol] + Na+ [cytosol]
   Genes: BCPNCO_17105

40. transport of uridine [extraorganism-cytosol](secondary symport)
   H+ [extracellular space] + Uridine [periplasm] ⇌ H+ [cytosol] + Uridine [cytosol]
   Genes: BCPNCO_17105

41. Xanthine ion-coupled transport, EC 2.A.40.-.-
   H+ [extracellular space] + XAN [extracellular space] ⇌ H+ [cytosol] + XAN [cytosol]
   Genes: BCPNCO_14195

42. transport of xanthine [extraorganism-cytosol](secondary symport)
   H+ [extracellular space] + XAN [periplasm] ⇌ H+ [cytosol] + XAN [cytosol]
   Genes: BCPNCO_14195

43. Guanosine ion-coupled transport
   H+ [extracellular space] + Guanosine [extracellular space] ⇌ H+ [cytosol] + Guanosine [cytosol]
   Genes: BCPNCO_14195

44. transport of guanosine [extraorganism-cytosol](secondary symport)
   H+ [extracellular space] + Guanosine [periplasm] ⇌ H+ [cytosol] + Guanosine [cytosol]
   Genes: BCPNCO_14195

45. Na+/malate symporter
   L-Malate [extracellular space] + 2 Na+ [extracellular space] ⇌ L-Malate [cytosol] + 2 Na+ [cytosol]
   Genes: BCPNCO_03975 or BCPNCO_09210 or BCPNCO_17865

46. Maltose permease MAL31, EC 2.A.56.-.-
   2 H+ [extracellular space] + L-Malate [extracellular space] ⇌ 2 H+ [cytosol] + L-Malate [cytosol]
   Genes: BCPNCO_03975 or BCPNCO_09210 or BCPNCO_17865

47. transport of malate [extraorganism-cytosol](secondary symport) TDT family
   H+ [extracellular space] + L-Malate [periplasm] ⇌ H+ [cytosol] + L-Malate [cytosol]
   Genes: BCPNCO_03975 or BCPNCO_09210 or BCPNCO_17865

48. phosphate Na+ symporter
   Phosphate [extracellular space] + 2 Na+ [extracellular space] ⇌ Phosphate [cytosol] + 2 Na+ [cytosol]
   Genes: BCPNCO_15790 or BCPNCO_17865

49. Transport of citrate, extracellular, EC 2.A.1.6.-
   3 H+ [extracellular space] + Citrate [extracellular space] ⇌ 3 H+ [cytosol] + Citrate [cytosol]
   Genes: BCPNCO_04675 or BCPNCO_08240 or BCPNCO_17600

50. transport of citrate [extraorganism-cytosol](secondary symport)
   H+ [extracellular space] + Citrate [periplasm] ⇌ H+ [cytosol] + Citrate [cytosol]
   Genes: BCPNCO_04675 or BCPNCO_08240 or BCPNCO_17600

51. Alanine-Sodium symporter
   Na+ [extracellular space] + L-Alanine [extracellular space] ⇌ L-Alanine [cytosol] + Na+ [cytosol]
   Genes: BCPNCO_03890 or BCPNCO_07665 or BCPNCO_11600 or BCPNCO_16140 or BCPNCO_17645

52. L-alanine transport in via proton symport
   H+ [extracellular space] + L-Alanine [extracellular space] ⇌ H+ [cytosol] + L-Alanine [cytosol]
   Genes: BCPNCO_03890 or BCPNCO_07665 or BCPNCO_11600 or BCPNCO_16140 or BCPNCO_17645

53. Biotin ABC transporter
   H2O [cytosol] + ATP [cytosol] + BIOT [extracellular space] → Phosphate [cytosol] + H+ [cytosol] + ADP [cytosol] + BIOT [cytosol]
   Genes: BCPNCO_15830 or BCPNCO_15835

54. Riboflavin permease
   Riboflavin [extracellular space] ⇌ Riboflavin [cytosol]
   Genes: BCPNCO_18745

55. D-glucose transport via PEP:Pyr PTS
   Phosphoenolpyruvate [cytosol] + D-Glucose [extracellular space] → Pyruvate [cytosol] + D-glucose-6-phosphate [cytosol]
   Genes: BCPNCO_02905 or BCPNCO_02915 or BCPNCO_03100 or BCPNCO_07075 or BCPNCO_19460

56. PHEt6, EC 2.A.3.1.-
   H+ [extracellular space] + L-Phenylalanine [extracellular space] ⇌ H+ [cytosol] + L-Phenylalanine [cytosol]
   Genes: BCPNCO_07665 or BCPNCO_16140 or BCPNCO_17645

57. SERt2, EC 2.A.42.-.-
   H+ [extracellular space] + L-Serine [extracellular space] ⇌ H+ [cytosol] + L-Serine [cytosol]
   Genes: BCPNCO_07665 or BCPNCO_17645 or BCPNCO_18430

58. L-serine via sodium symport (periplasm)
   Na+ [extracellular space] + L-Serine [extracellular space] ⇌ L-Serine [cytosol] + Na+ [cytosol]
   Genes: BCPNCO_07665 or BCPNCO_17645 or BCPNCO_18430

59. Inorganic phosphate transporter, EC 2.A.20.-.-
   Phosphate [extracellular space] + 2 H+ [extracellular space] ⇌ Phosphate [cytosol] + 2 H+ [cytosol]
   Genes: BCPNCO_15790 or BCPNCO_17865

60. Ammonia transport via diffusion
   NH3 [extracellular space] ⇌ NH3 [cytosol]
   Genes: BCPNCO_03650

61. N-Acetyl-D-glucosamine transport via PEP:Pyr PTS
   Phosphoenolpyruvate [cytosol] + N-Acetyl-D-glucosamine [extracellular space] → Pyruvate [cytosol] + N-Acetyl-D-glucosamine 6-phosphate [cytosol]
   Genes: BCPNCO_02915

62. acetate reversible transport via proton symport, EC 2.A.1.13.-
   H+ [extracellular space] + Acetate [extracellular space] ⇌ H+ [cytosol] + Acetate [cytosol]
   Genes: BCPNCO_09210

63. Na+/Acetate symport (periplasm)
   Na+ [extracellular space] + Acetate [extracellular space] ⇌ Acetate [cytosol] + Na+ [cytosol]
   Genes: BCPNCO_09210

64. Transport of a-ketoglutarate, extracellular, EC 2.A.1.6.-
   2 H+ [extracellular space] + 2-Oxoglutarate [extracellular space] ⇌ 2 H+ [cytosol] + 2-Oxoglutarate [cytosol]

65. D-alanine transport via proton symport, EC 2.A.3.1.-
   H+ [extracellular space] + D-Alanine [extracellular space] ⇌ H+ [cytosol] + D-Alanine [cytosol]
   Genes: BCPNCO_07665 or BCPNCO_17645

66. D-Alanine-Sodium symporter
   Na+ [extracellular space] + D-Alanine [extracellular space] ⇌ D-Alanine [cytosol] + Na+ [cytosol]
   Genes: BCPNCO_07665 or BCPNCO_17645

67. arsenite transporter via uniport
   Arsenite [cytosol] ⇌ Arsenite [extracellular space]
   Genes: BCPNCO_07010 or BCPNCO_07040 or BCPNCO_19640

68. cellobiose transport via PEP:Pyr PTS
   Phosphoenolpyruvate [cytosol] + CELB [extracellular space] → Pyruvate [cytosol] + cellobiose 6-phoshate [cytosol]
   Genes: BCPNCO_02165 or BCPNCO_07350

69. D-fructose transport via PEP:Pyr PTS
   Phosphoenolpyruvate [cytosol] + D-Fructose [extracellular space] → Pyruvate [cytosol] + D-fructose-1-phosphate [cytosol]
   Genes: BCPNCO_01325 or BCPNCO_02915 or BCPNCO_07350 or BCPNCO_15760 or BCPNCO_19460

70. Proline-specific permease
   H+ [extracellular space] + GABA [extracellular space] ⇌ H+ [cytosol] + GABA [cytosol]
   Genes: BCPNCO_03890 or BCPNCO_16140

71. transport of 4-aminobutyrate [extraorganism-cytosol](secondary symport)
   H+ [extracellular space] + GABA [periplasm] ⇌ H+ [cytosol] + GABA [cytosol]
   Genes: BCPNCO_03890 or BCPNCO_16140

72. D-gluconate transport via proton symport, reversible
   H+ [extracellular space] + GLCN [extracellular space] ⇌ H+ [cytosol] + GLCN [cytosol]
   Genes: BCPNCO_07010 or BCPNCO_07040 or BCPNCO_18430 or BCPNCO_19460

73. D-glucose transport in via proton symport
   D-Glucose [extracellular space] + H+ [extracellular space] → H+ [cytosol] + D-Glucose [cytosol]
   Genes: BCPNCO_07010 or BCPNCO_07040

74. glycine transport in/out via proton symport, EC 2.A.3.1.-
   H+ [extracellular space] + Glycine [extracellular space] ⇌ H+ [cytosol] + Glycine [cytosol]
   Genes: BCPNCO_07010 or BCPNCO_07665 or BCPNCO_11600 or BCPNCO_16140 or BCPNCO_17645

75. glycine transport in via sodium symport (periplasm)
   Na+ [extracellular space] + Glycine [extracellular space] ⇌ Glycine [cytosol] + Na+ [cytosol]
   Genes: BCPNCO_07010 or BCPNCO_07665 or BCPNCO_11600 or BCPNCO_16140 or BCPNCO_17645

76. Myo-inositol transporter 1
   H+ [extracellular space] + L-Inositol [extracellular space] ⇌ H+ [cytosol] + L-Inositol [cytosol]
   Genes: BCPNCO_07010 or BCPNCO_07040

77. Na+/myo-inositol symporter (periplasm)
   Na+ [extracellular space] + L-Inositol [extracellular space] ⇌ L-Inositol [cytosol] + Na+ [cytosol]
   Genes: BCPNCO_07010 or BCPNCO_07040

78. potassium irreversible transport via proton symporter, EC 2.A.37.-.-
   H+ [cytosol] + K+ [extracellular space] ⇌ H+ [extracellular space] + K+ [cytosol]
   Genes: BCPNCO_02455 or BCPNCO_09210 or BCPNCO_12960 or BCPNCO_17105

79. maltose transport via PEP:Pyr PTS
   Phosphoenolpyruvate [cytosol] + Maltose [extracellular space] → Pyruvate [cytosol] + maltose-6-phosphate [cytosol]
   Genes: BCPNCO_02905 or BCPNCO_03100 or BCPNCO_07075

80. D-mannose transport via PEP:Pyr PTS
   Phosphoenolpyruvate [cytosol] + D-Mannose [extracellular space] → Pyruvate [cytosol] + D-mannose-6-phosphate [cytosol]
   Genes: BCPNCO_02915 or BCPNCO_07350 or BCPNCO_07605 or BCPNCO_19460

81. D-mannose transport in via proton symport
   H+ [extracellular space] + D-Mannose [extracellular space] ⇌ H+ [cytosol] + D-Mannose [cytosol]
   Genes: BCPNCO_07010 or BCPNCO_07040

82. mannitol transport via PEP:Pyr PTS
   Phosphoenolpyruvate [cytosol] + D-Mannitol [extracellular space] → Pyruvate [cytosol] + D-mannitol-1-phosphate [cytosol]
   Genes: BCPNCO_00905 or BCPNCO_01325

83. manganese transport in via proton antiport, EC 2.A.55.-.-
   2 H+ [cytosol] + Mn2+ [extracellular space] ⇌ Mn2+ [cytosol] + 2 H+ [extracellular space]
   Genes: BCPNCO_05775 or BCPNCO_16140 or BCPNCO_17010 or BCPNCO_19435

84. Na(+)-transporting ATPase, EC 3.6.3.7, 7.2.2.1, 7.2.2.3
   H2O [cytosol] + ATP [cytosol] + Na+ [cytosol] → Phosphate [cytosol] + H+ [cytosol] + ADP [cytosol] + Na+ [extracellular space]
   Genes: BCPNCO_10970 or BCPNCO_13535 or BCPNCO_14665 or BCPNCO_14675 or BCPNCO_18130

85. propionate transp or t in via proton symp or t, EC 2.A.20.-.-
   H+ [extracellular space] + Propionate [extracellular space] ⇌ H+ [cytosol] + Propionate [cytosol]
   Genes: BCPNCO_18430

86. Na+/Propionate symporter (periplasm)
   Na+ [extracellular space] + Propionate [extracellular space] ⇌ Propionate [cytosol] + Na+ [cytosol]
   Genes: BCPNCO_18430

87. Raffinose transport in via proton symport
   H+ [extracellular space] + Melitose [extracellular space] ⇌ H+ [cytosol] + Melitose [cytosol]
   Genes: BCPNCO_07940

88. riboflavin transport in via proton symport
   H+ [extracellular space] + Riboflavin [extracellular space] → H+ [cytosol] + Riboflavin [cytosol]
   Genes: BCPNCO_18745

89. L-rhamnose transport via proton symport
   H+ [extracellular space] + L-Rhamnose [extracellular space] ⇌ H+ [cytosol] + L-Rhamnose [cytosol]
   Genes: BCPNCO_01030

90. salicin transport via PEP:Pyr PTS
   Phosphoenolpyruvate [cytosol] + Salicin [extracellular space] → Pyruvate [cytosol] + Salicin-6P [cytosol]
   Genes: BCPNCO_07350

91. D-sorbitol transport in via proton symport
   H+ [extracellular space] + Sorbitol [extracellular space] ⇌ H+ [cytosol] + Sorbitol [cytosol]
   Genes: BCPNCO_07040

92. D-serine transport via proton symport, EC 2.A.3.1.-
   H+ [extracellular space] + D-Serine [extracellular space] ⇌ H+ [cytosol] + D-Serine [cytosol]
   Genes: BCPNCO_07665 or BCPNCO_17645

93. sucrose transport via PEP:Pyr PTS
   Phosphoenolpyruvate [cytosol] + Sucrose [extracellular space] → Pyruvate [cytosol] + 6-Phosphosucrose [cytosol]
   Genes: BCPNCO_02350 or BCPNCO_07350

94. L-tryptophan transport in via proton symport, EC 2.A.3.1.-
   H+ [extracellular space] + L-Tryptophan [extracellular space] ⇌ H+ [cytosol] + L-Tryptophan [cytosol]
   Genes: BCPNCO_07665 or BCPNCO_16140 or BCPNCO_17110 or BCPNCO_17645

95. D-galacturonate transport via proton symport, reversible, EC 2.A.1.14.-
   H+ [extracellular space] + D-Galacturonate [extracellular space] ⇌ H+ [cytosol] + D-Galacturonate [cytosol]
   Genes: BCPNCO_07010 or BCPNCO_07040

96. Xanthosine transport via proton symport
   H+ [extracellular space] + Xanthosine [extracellular space] ⇌ H+ [cytosol] + Xanthosine [cytosol]
   Genes: BCPNCO_03765

97. Butyrate transport via proton symport, reversible
   H+ [extracellular space] + Butyrate [extracellular space] ⇌ H+ [cytosol] + Butyrate [cytosol]
   Genes: BCPNCO_18430

98. Adonitol transport in via proton symport
   H+ [extracellular space] + Ribitol [extracellular space] ⇌ H+ [cytosol] + Ribitol [cytosol]
   Genes: BCPNCO_02915

99. L-fucose transport via proton symport
   H+ [extracellular space] + L-Fucose [extracellular space] ⇌ H+ [cytosol] + L-Fucose [cytosol]
   Genes: BCPNCO_16550

100. L-alanine transport via ABC system (periplasm), EC 3.6.3.22
   H2O [cytosol] + ATP [cytosol] + L-Alanine [extracellular space] → Phosphate [cytosol] + H+ [cytosol] + ADP [cytosol] + L-Alanine [cytosol]
   Genes: BCPNCO_00620 or BCPNCO_14570 or BCPNCO_16225 or BCPNCO_18575

101. Chloride/proton antiport
   H+ [cytosol] + 2 Cl- [extracellular space] ⇌ 2 Cl- [cytosol] + H+ [extracellular space]
   Genes: BCPNCO_02085 or BCPNCO_04675 or BCPNCO_12705 or BCPNCO_17105 or BCPNCO_18745 or BCPNCO_19775

102. deoxyguanosine transport in via proton symport (periplasm)
   H+ [extracellular space] + Deoxyguanosine [extracellular space] ⇌ H+ [cytosol] + Deoxyguanosine [cytosol]
   Genes: BCPNCO_03765

103. D-lactate transport via proton symport (periplasm)
   H+ [extracellular space] + D-Lactate [extracellular space] ⇌ H+ [cytosol] + D-Lactate [cytosol]
   Genes: BCPNCO_03975 or BCPNCO_04105 or BCPNCO_06915

104. transport of d-lactate [extraorganism-cytosol](secondary symport)
   H+ [extracellular space] + D-Lactate [periplasm] ⇌ H+ [cytosol] + D-Lactate [cytosol]
   Genes: BCPNCO_03975 or BCPNCO_04105 or BCPNCO_06915

105. deoxyuridine transport in via proton symport (periplasm)
   H+ [extracellular space] + Deoxyuridine [extracellular space] ⇌ H+ [cytosol] + Deoxyuridine [cytosol]
   Genes: BCPNCO_17105

106. transport of deoxyuridine [extraorganism-cytosol](secondary symport)
   H+ [extracellular space] + Deoxyuridine [periplasm] ⇌ H+ [cytosol] + Deoxyuridine [cytosol]
   Genes: BCPNCO_17105

107. Fructose transport via PEP:Pyr PTS (f6p generating) (periplasm)
   Phosphoenolpyruvate [cytosol] + D-Fructose [extracellular space] → Pyruvate [cytosol] + D-fructose-6-phosphate [cytosol]
   Genes: BCPNCO_01325 or BCPNCO_02915 or BCPNCO_07350 or BCPNCO_15760 or BCPNCO_19460

108. Mercury (Hg+2) ABC transporter (periplasm)
   H2O [cytosol] + ATP [cytosol] + Hg2+ [cytosol] → Phosphate [cytosol] + H+ [cytosol] + ADP [cytosol] + Hg2+ [extracellular space]
   Genes: BCPNCO_11485

109. mercury (Hg+2) transport out via proton antiport (periplasm)
   H+ [extracellular space] + Hg2+ [cytosol] ⇌ H+ [cytosol] + Hg2+ [extracellular space]
   Genes: BCPNCO_05775

110. L-idonate transport via proton symport, reversible (periplasm), EC 3.6.3.-
   H+ [extracellular space] + L-Idonate [extracellular space] ⇌ H+ [cytosol] + L-Idonate [cytosol]
   Genes: BCPNCO_18430

111. K(+)-importing ATPase, EC 3.6.3.10, 3.6.3.12, 7.2.2.d
   H2O [cytosol] + ATP [cytosol] + K+ [extracellular space] → Phosphate [cytosol] + H+ [cytosol] + ADP [cytosol] + K+ [cytosol]
   Genes: BCPNCO_10970 or BCPNCO_18810

112. maltotetraose transport via ABC system (periplasm), EC 3.6.3.18, 7.5.2.1
   H2O [cytosol] + ATP [cytosol] + Maltotetraose [extracellular space] → Phosphate [cytosol] + H+ [cytosol] + ADP [cytosol] + Maltotetraose [cytosol]
   Genes: BCPNCO_16550

113. Mg2+-importing ATPase, EC 3.6.3.2, 7.2.2.m
   H2O [cytosol] + ATP [cytosol] + Mg [extracellular space] → Phosphate [cytosol] + H+ [cytosol] + ADP [cytosol] + Mg [cytosol]
   Genes: BCPNCO_10970

114. trehalose transport in via proton symporter
   TRHL [extracellular space] + H+ [extracellular space] ⇌ H+ [cytosol] + TRHL [cytosol]
   Genes: BCPNCO_07010 or BCPNCO_07040 or BCPNCO_17535 or BCPNCO_19630

115. sucrose transport in via proton symport
   H+ [extracellular space] + Sucrose [extracellular space] ⇌ H+ [cytosol] + Sucrose [cytosol]
   Genes: BCPNCO_07010 or BCPNCO_07940

116. maltose transport in via proton symport
   Maltose [extracellular space] + H+ [extracellular space] ⇌ H+ [cytosol] + Maltose [cytosol]
   Genes: BCPNCO_04455 or BCPNCO_07010 or BCPNCO_07040 or BCPNCO_07940 or BCPNCO_16550

117. D-fructose transport in via proton symport
   H+ [extracellular space] + D-Fructose [extracellular space] ⇌ H+ [cytosol] + D-Fructose [cytosol]
   Genes: BCPNCO_07010 or BCPNCO_07040

118. S-adenosylmethionine permease SAM3
   H+ [extracellular space] + S-Adenosyl-L-methionine [extracellular space] ⇌ H+ [cytosol] + S-Adenosyl-L-methionine [cytosol]
   Genes: BCPNCO_16140

119. Lead (Pb+2) ABC transporter
   H2O [cytosol] + ATP [cytosol] + Pb [cytosol] → Phosphate [cytosol] + H+ [cytosol] + ADP [cytosol] + Pb [extracellular space]
   Genes: BCPNCO_11485 or BCPNCO_18680

120. H+/K+ gastric/non-gastric P-ATPase and ABC ATPase
   H2O [cytosol] + ATP [cytosol] + K+ [extracellular space] → Phosphate [cytosol] + ADP [cytosol] + H+ [extracellular space] + K+ [cytosol]
   Genes: BCPNCO_10970 or BCPNCO_18810

121. Na+/K+-exchanging ATPase
   H2O [cytosol] + ATP [cytosol] + Na+ [cytosol] + K+ [extracellular space] → Phosphate [cytosol] + H+ [cytosol] + ADP [cytosol] + Na+ [extracellular space] + K+ [cytosol]
   Genes: BCPNCO_10970 or BCPNCO_18810

122. potassium sodium antiporter
   Na+ [extracellular space] + K+ [cytosol] ⇌ Na+ [cytosol] + K+ [extracellular space]
   Genes: BCPNCO_02455 or BCPNCO_09210 or BCPNCO_12960 or BCPNCO_17105

123. L-arabinose transport via ABC system
   H2O [cytosol] + ATP [cytosol] + D-Arabinose [extracellular space] → Phosphate [cytosol] + H+ [cytosol] + ADP [cytosol] + D-Arabinose [cytosol]
   Genes: BCPNCO_03765 or BCPNCO_16550